Path2Models BMID000000140714: Ascorbate and aldarate metabolism
Organism: Pseudomonas syringae pv. syringae (strain B728a)
8 reactions and 18 genes.
The model assigns no subsystems; reactions are grouped by the KEGG pathway of their KEGG reaction, so a group may be only a fragment of its pathway. Arrows are two-way because the pipeline did not curate directions.

- H2O + 5-dehydro-4-deoxy-D-glucarate(2-) ⇌ D-glucarate in the intracellular. D-Glucarate hydro-lyase (EC 4.2.1.40), encoded by Psyr_2716 or Psyr_3120 or MetaCyc_GJ94_3166_MONOMER.
- H2O + 2-dehydro-3-deoxy-D-glucarate(2-) ⇌ D-glucarate in the intracellular. D-glucarate hydro-lyase (EC 4.2.1.40), encoded by Psyr_2716 or Psyr_3120.
- 3 H(+) + NADH(2-) + D-glucarate ⇌ D-glucurono-6,3-lactone + 2 H2O + NAD(+) in the intracellular. D-Glucuronolactone:NAD+ oxidoreductase (EC 1.2.1.3), encoded by Psyr_0629 or Psyr_3402 or Psyr_3514 or Psyr_3524.
- H2O + UDP-D-glucose(2-) + 2 NAD(+) ⇌ 3 H(+) + 2 NADH(2-) + UDP-alpha-D-glucuronate(3-) in the intracellular. UDP-glucose:NAD+ 6-oxidoreductase (EC 1.1.1.22), encoded by Psyr_2696 or Psyr_5105 or MetaCyc_GJ94_2738_MONOMER or MetaCyc_GJ94_5188_MONOMER.
- H2O + 5-dehydro-4-deoxy-D-glucarate(2-) ⇌ D-galactarate in the intracellular. galactarate hydro-lyase (5-dehydro-4-deoxy-D-glucarate-forming) (EC 4.2.1.42), encoded by Psyr_4225 or MetaCyc_GJ94_4290_MONOMER.
- H(+) + 5-dehydro-4-deoxy-D-glucarate(2-) ⇌ CO(2) + H2O + 2,5-dioxopentanoate in the intracellular. 5-Dehydro-4-deoxy-D-glucarate hydro-lyase (decarboxylating) (EC 4.2.1.41), encoded by Psyr_4227 or MetaCyc_GJ94_4292_MONOMER.
- H2O + NADP(+) + 2,5-dioxopentanoate ⇌ 2 H(+) + 2-oxoglutarate + NADPH in the intracellular. 2,5-dioxopentanoate:NADP+ 5-oxidoreductase (EC 1.2.1.-, 1.2.1.26, 1.2.1.3), encoded by Psyr_0629 or Psyr_3402 or Psyr_3514 or Psyr_3524 or MetaCyc_GJ94_2453_MONOMER.
- H2O + L-gulono-1,4-lactone ⇌ H(+) + L-gulonate in the intracellular. L-Gulono-1,4-lactone lactonohydrolase (EC 3.1.1.17, 3.1.1.25), encoded by Psyr_0764 or Psyr_2235.